Glyoxylate and dicarboxylate metabolism in Pseudomonas aeruginosa
Subsystem of Pseudomonas_aeruginosa_RSW8_SEED_model (liaochen1988/Source_code_for_Pseudomonas_Metabolomics_Paper), a genome-scale metabolic model of Pseudomonas aeruginosa. It holds 19 reactions and 34 genes.
The model file names no subsystems; reactions are grouped by the subsystem or pathway that their identifiers have in BiGG, VMH, KEGG or MetaCyc, so a group may be only a fragment of its pathway.

1. N,N-Dimethylformamide amidohydrolase (rxn01817_c0), EC 3.5.1.56
   H2O + DMF <-> Formate + (CH3)2NH  (cytosol_0)
   Genes: fig|287.6647.peg.510

2. Formate:NAD+ oxidoreductase (rxn00371_c0), EC 1.17.1.9, 1.2.1.2
   NAD + Formate -> NADH + CO2  (cytosol_0)
   Genes: fig|287.6647.peg.6182 or fig|287.6647.peg.5725 or fig|287.6647.peg.5723 or fig|287.6647.peg.5724

3. N-Formyl-L-methionylaminoacyl-tRNA amidohydrolase (rxn06631_c0), EC 3.5.1.27
   H2O + N-Formyl-L-methionylaminoacyl-tRNA <-> Formate + H+ + L-Methionylaminoacyl-tRNA  (cytosol_0)
   Genes: fig|287.6647.peg.1486

4. Glycerate NAD oxidoreductase (rxn01280_c0), EC 1.1.1.60
   NAD + Glycerate <-> NADH + H+ + Tartronate semialdehyde  (cytosol_0)
   Genes: (fig|287.6647.peg.4160 or fig|287.6647.peg.4244) or (fig|287.6647.peg.4160 or fig|287.6647.peg.4244)

5. hydroxypyruvate aldose ketose isomerase (rxn01015_c0), EC 5.3.1.22
   Hydroxypyruvate <-> Tartronate semialdehyde  (cytosol_0)
   Genes: fig|287.6647.peg.4243 or fig|287.6647.peg.622

6. Glycerate NADP oxidoreductase (rxn01281_c0), EC 1.1.1.60
   NADP + Glycerate <-> NADPH + H+ + Tartronate semialdehyde  (cytosol_0)
   Genes: (fig|287.6647.peg.4160 or fig|287.6647.peg.4244) or (fig|287.6647.peg.4244 or fig|287.6647.peg.4160)

7. isocitrate glyoxylate lyase succinate forming (rxn00336_c0), EC 4.1.3.1
   Isocitrate <-> Succinate + Glyoxalate  (cytosol_0)
   Genes: fig|287.6647.peg.2712

8. Glycolate:NADP+ oxidoreductase (rxn00324_c0), EC 1.1.1.26, 1.1.1.79
   NADP + Glycolate <-> NADPH + Glyoxalate + H+  (cytosol_0)
   Genes: fig|287.6647.peg.1152 and fig|287.6647.peg.1152

9. Glycolate:NAD+ oxidoreductase (rxn00512_c0), EC 1.1.1.26, 1.1.1.29, 1.1.99.14
   NAD + Glycolate <-> NADH + Glyoxalate + H+  (cytosol_0)
   Genes: (fig|287.6647.peg.1152 and fig|287.6647.peg.1152) or fig|287.6647.peg.1152 or fig|287.6647.peg.5520

10. glyoxylate carboxy lyase dimerizing tartronate semialdehyde forming (rxn00010_c0), EC 4.1.1.47
   2 Glyoxalate + H+ -> CO2 + Tartronate semialdehyde  (cytosol_0)
   Genes: fig|287.6647.peg.4242

11. 4 hydroxy 2 oxoglutarate glyoxylate lyase pyruvate forming (rxn00328_c0), EC 4.1.3.16, 4.1.3.42
   4-Hydroxy-2-oxoglutarate <-> Pyruvate + Glyoxalate  (cytosol_0)
   Genes: ((fig|287.6647.peg.1969 or fig|287.6647.peg.1925) and (fig|287.6647.peg.1925 or fig|287.6647.peg.1969)) or (fig|287.6647.peg.1925 or fig|287.6647.peg.1969)

12. rxn03440 (rxn03440_c0), EC 4.2.1.148
   L-erythro-3-Methylmalyl-CoA <-> H2O + Mesaconyl-CoA  (cytosol_0)
   Genes: fig|287.6647.peg.5207 or fig|287.6647.peg.1665 or fig|287.6647.peg.2537 or fig|287.6647.peg.6190 or fig|287.6647.peg.2136 or fig|287.6647.peg.2319 or fig|287.6647.peg.4751 or fig|287.6647.peg.3994

13. Oxalate:CoA ligase (AMP-forming) (rxn01135_c0), EC 6.2.1.8
   ATP + CoA + Oxalate <-> PPi + AMP + Oxalyl-CoA  (cytosol_0)
   Genes: fig|287.6647.peg.4475

14. 10-Formyltetrahydrofolate amidohydrolase (rxn00691_c0), EC 3.5.1.10
   H2O + 10-Formyltetrahydrofolate -> Formate + H+ + Tetrahydrofolate  (cytosol_0)
   Genes: fig|287.6647.peg.5191 or fig|287.6647.peg.6459

15. glycine synthase (rxn00908_c0), EC 1.4.4.2, 1.8.1.4, 2.1.2.10
   NAD + Glycine + Tetrahydrofolate <-> NADH + CO2 + NH3 + 5-10-Methylenetetrahydrofolate  (cytosol_0)
   Genes: fig|287.6647.peg.4825

16. L-Glutamate:ferredoxin oxidoreductase (transaminating) (rxn12822_c0), EC 1.4.7.1
   2 L-Glutamate + 2 Oxidizedferredoxin <-> 2-Oxoglutarate + L-Glutamine + 2 H+ + 2 Reducedferredoxin  (cytosol_0)
   Genes: fig|287.6647.peg.1482

17. 2-Phosphoglycolate phosphohydrolase (rxn00980_c0), EC 3.1.3.18
   H2O + 2-Phosphoglycolate -> Phosphate + Glycolate  (cytosol_0)
   Genes: fig|287.6647.peg.75 or fig|287.6647.peg.681

18. Glycolate oxygen 2 oxidoreductase (rxn00333_c0), EC 1.1.3.15
   O2 + Glycolate -> H2O2 + Glyoxalate  (cytosol_0)
   Genes: unknown gene and fig|287.6647.peg.6393

19. hydroxypyruvate carboxy lyase glycolaldehyde forming (rxn01014_c0), EC 4.1.1.40
   H+ + Hydroxypyruvate <-> CO2 + Glycolaldehyde  (cytosol_0)
   Genes: fig|287.6647.peg.255 or fig|287.6647.peg.5366